Ubiquinone and other terpenoid-quinone biosynthesis in Cutibacterium acnes HL038PA1
Subsystem of AGORA2 Cutibacterium acnes HL038PA1, a genome-scale metabolic model of Cutibacterium acnes HL038PA1, version 2.01. It holds 20 reactions and 9 genes.

1. S-adenosylmethione:2-demthylmenaquinole methyltransferase (menaquinone 8) (AMMQLT8), EC 2.1.1.163
   2-Demethylmenaquinol 8 + S-Adenosyl-L-methionine -> S-Adenosyl-L-homocysteine + H+ + Menaquinol 8  (cytosol)

2. S-adenosylmethione:2-demthylmenaquinone methyltransferase (menaquinone 8) (AMMQT8r)
   2-Demethylmenaquinone 8 + S-Adenosyl-L-methionine <-> S-Adenosyl-L-homocysteine + H+ + Menaquinone 8  (cytosol)
   Genes: 765085.3.111.peg

3. Chorismate pyruvate lyase (CHRPL), EC 4.1.3.40
   chorismate -> 4-hydroxybenzoate + Pyruvate  (cytosol)

4. Hydroxybenzoate octaprenyltransferase (HBZOPT), EC 2.5.1.39
   4-hydroxybenzoate + all-trans-Octaprenyl diphosphate -> 3-Octaprenyl-4-hydroxybenzoate + Diphosphate  (cytosol)

5. Octaprenyl-hydroxybenzoate decarboxylase (OPHBDC), EC 4.1.1.-
   3-Octaprenyl-4-hydroxybenzoate + H+ -> 2-Octaprenylphenol + CO2  (cytosol)

6. 2-Octaprenylphenol hydroxylase (anaerobic) (OPHHX3)
   2-Octaprenylphenol + 2 ATP + 3 H2O + NAD+ -> 2-Octaprenyl-6-hydroxyphenol + 2 ADP + 3 H+ + NADH + 2 phosphate  (cytosol)

7. 2-octaprenyl-6-hydroxyphenol methylase (OHPHM), EC 2.1.1.222, 2.1.1.64
   2-Octaprenyl-6-hydroxyphenol + S-Adenosyl-L-methionine -> 2-Octaprenyl-6-methoxyphenol + S-Adenosyl-L-homocysteine + H+  (cytosol)

8. 2-octaprenyl-6-methoxyphenol hydroxylase (anaerobic) (OMPHHX3), EC 1.14.13.-
   2-Octaprenyl-6-methoxyphenol + 2 ATP + 3 H2O + NAD+ -> 2-Octaprenyl-6-methoxy-1,4-benzoquinol + 2 ADP + 3 H+ + NADH + 2 phosphate  (cytosol)

9. 2-Octaprenyl-6-methoxy-benzoquinol methylase (OMBZLM), EC 2.1.1.201
   2-Octaprenyl-6-methoxy-1,4-benzoquinol + S-Adenosyl-L-methionine -> 2-Octaprenyl-3-methyl-6-methoxy- 1,4-benzoquinol + S-Adenosyl-L-homocysteine + H+  (cytosol)

10. 2-Octaprenyl-3-methyl-6-methoxy-1,4-benzoquinol hydroxylase (anaerobic) (OMMBLHX3), EC 1.14.13.-
   2-Octaprenyl-3-methyl-6-methoxy- 1,4-benzoquinol + 2 ATP + 3 H2O + NAD+ -> 2-Octaprenyl-3-methyl-5-hydroxy-6-methoxy-1,4-benzoquinol + 2 ADP + 3 H+ + NADH + 2 phosphate  (cytosol)

11. 3-Dimethylubiquinonol 3-methyltransferase (DMQMT), EC 2.1.1.64
   2-Octaprenyl-3-methyl-5-hydroxy-6-methoxy-1,4-benzoquinol + S-Adenosyl-L-methionine -> S-Adenosyl-L-homocysteine + H+ + Ubiquinol-8  (cytosol)

12. isochorismate synthase (ICHORS), EC 5.4.99.6
   chorismate <-> Isochorismate  (cytosol)
   Genes: 765085.3.1549.peg

13. 2-succinyl-5-enolpyruvyl-6-hydroxy-3-cyclohexene-1-carboxylic-acid synthase (SEPHCHS), EC 2.2.1.9
   2-Oxoglutarate + H+ + Isochorismate -> 2-Succinyl-5-enolpyruvyl-6-hydroxy-3-cyclohexene-1-carboxylate + CO2  (cytosol)
   Genes: 765085.3.1548.peg

14. 2-succinyl-6-hydroxy-2,4-cyclohexadiene-1-carboxylate synthase (SHCHCS3), EC 4.2.99.20
   2-Succinyl-5-enolpyruvyl-6-hydroxy-3-cyclohexene-1-carboxylate -> 2-Succinyl-6-hydroxy-2,4-cyclohexadiene-1-carboxylate + Pyruvate  (cytosol)

15. O-succinylbenzoate-CoA synthase (SUCBZS), EC 4.2.1.-
   2-Succinyl-6-hydroxy-2,4-cyclohexadiene-1-carboxylate -> H2O + o-Succinylbenzoate  (cytosol)
   Genes: 765085.3.1547.peg

16. o-succinylbenzoate-CoA ligase (SUCBZL), EC 6.2.1.26
   ATP + CoA + o-Succinylbenzoate -> AMP + Diphosphate + O-Succinylbenzoyl-CoA  (cytosol)
   Genes: 765085.3.1551.peg

17. 1,4-dihydroxy-2-naphthoyl-CoA synthase (DHNAS)
   H+ + O-Succinylbenzoyl-CoA -> 1,4-Dihydroxy-2-naphthoyl-CoA + H2O  (cytosol)
   Genes: HMPREF9583_RS04465

18. 1,4-dihydroxy-2-naphthoyl-CoA hydrolase (NCOAH)
   1,4-Dihydroxy-2-naphthoyl-CoA + H2O -> CoA + 1,4-Dihydroxy-2-naphthoate + H+  (cytosol)
   Genes: 765085.3.1429.peg

19. 1,4-dihydroxy-2-naphthoate octaprenyltransferase (DHNAOT)
   1,4-Dihydroxy-2-naphthoate + all-trans-Octaprenyl diphosphate -> 2-Demethylmenaquinone 8 + CO2 + H+ + Diphosphate  (cytosol)
   Genes: 765085.3.103.peg

20. naphthoate synthase (NPHS), EC 4.1.3.36
   O-Succinylbenzoyl-CoA -> CoA + 1,4-Dihydroxy-2-naphthoate  (cytosol)
   Genes: 765085.3.1552.peg

Genes: 765085.3.111.peg, 765085.3.103.peg, HMPREF9583_RS04465, 765085.3.1549.peg, 765085.3.1429.peg, 765085.3.1552.peg, 765085.3.1548.peg, 765085.3.1551.peg, 765085.3.1547.peg